Model Exported from COBRA Toolbox (FioSysBio/findtargetsweb_old): Intracellular demand
Organism: Pseudomonas aeruginosa PAO1
4 reactions.
The model file names no subsystems; reactions are grouped by the subsystem or pathway that their identifiers have in BiGG, VMH, KEGG or MetaCyc, so a group may be only a fragment of its pathway.

Boundary reactions, cytoplasm, closed by default: Potassium; Menaquinone 8; Thiamine diphosphate.

Boundary reactions, cytoplasm, leaves the system: Trehalose.